Path2Models BMID000000141969: Tropane, piperidine and pyridine alkaloid biosynthesis
Organism: Neisseria meningitidis serogroup C (strain 053442)
2 reactions and 5 genes.
The model assigns no subsystems; reactions are grouped by the KEGG pathway of their KEGG reaction, so a group may be only a fragment of its pathway. Arrows are two-way because the pipeline did not curate directions.

1. L-Phenylalanine:2-oxoglutarate aminotransferase (MNXR32168_i), EC 2.6.1.1, 2.6.1.24, 2.6.1.42, 2.6.1.5, 2.6.1.57, 2.6.1.58, 2.6.1.60, 2.6.1.7, 2.6.1.9
   2-oxoglutarate + L-phenylalanine <-> keto-phenylpyruvate + L-glutamate  (intracellular)
   Genes: NMCC_1591 or NMCC_1486 or NMCC_0481 or MetaCyc_GJ7Z_479_MONOMER or MetaCyc_GJ7Z_1588_MONOMER

2. L-phenylalanine:pyruvate aminotransferase (MNXR8072_i), EC 2.6.1.58
   pyruvate + L-phenylalanine <-> keto-phenylpyruvate + L-alanine zwitterion  (intracellular)
   Genes: NMCC_0481 or NMCC_1486 or NMCC_1591

Genes: NMCC_1591, NMCC_1486, NMCC_0481, MetaCyc_GJ7Z_479_MONOMER, MetaCyc_GJ7Z_1588_MONOMER